AGORA2 Streptococcus agalactiae BSU442: Pyrimidine catabolism
Organism: Streptococcus agalactiae BSU442
12 reactions and 12 genes.

reaction | equation | compartment | EC | gene rule | PMID
ATP:2-deoxy-5-hydroxymethylcytidine-5-diphosphate phosphotransferase | 2-Deoxy-5-hydroxymethylcytidine-5-diphosphate + ATP ⇌ 2-Deoxy-5-hydroxymethylcytidine-5-triphosphate + ADP | cytosol | - | ndk [WP_000438313.1] | -
dCMP deaminase irreversible | dCMP + H2O + H+ → dUMP + Ammonium | cytosol | - | SAG0097_RS119215 | -
5-Nucleotidase (dUMP) | dUMP + H2O → Deoxyuridine + phosphate | cytosol | 3.1.3.5, 3.1.3.89 | SAG0097_RS112330 | -
dCTP aminohydrolase (dUMP-forming) | dCTP + 2 H2O → dUMP + Ammonium + Diphosphate | cytosol | - | SAG0097_RS120660 or WP_000526762.1 | -
DUTP Diphosphatase | dUTP + H2O → dUMP + H+ + Diphosphate | cytosol | 3.6.1.-, 3.6.1.23, 3.6.1.9 | SAG0097_RS113920 or (WP_000905327.1 or SAG0097_RS112650) | -
5-Nucleotidase (UMP) | H2O + UMP → phosphate + Uridine | cytosol | 3.1.3.5 | SAG0097_RS112330 | -
Pyrimidine-Nucleoside Phosphorylase (Uracil) | phosphate + Uridine ⇌ alpha-D-Ribose 1-phosphate + uracil | cytosol | 2.4.2.2, 2.4.2.3 | SAG0097_RS113735 or SAG0097_RS117505 or udp [WP_001182060.1] | -
5-Nucleotidase (dCMP) | dCMP + H2O → Deoxycytidine + phosphate | cytosol | 3.1.3.5, 3.1.3.89 | SAG0097_RS112330 | -
Deoxycytidine Deaminase | Deoxycytidine + H2O + H+ → Deoxyuridine + Ammonium | cytosol | 3.5.4.5 | (SAG0097_RS120660 or WP_000526762.1) or SAG0097_RS121050 | -
5-Nucleotidase (CMP) | CMP + H2O → Cytidine + phosphate | cytosol | 3.1.3.5, 3.1.3.91 | SAG0097_RS112330 | -
Cytidine Deaminase | Cytidine + H2O + H+ → Ammonium + Uridine | cytosol | 3.5.4.5 | (WP_000526762.1 or SAG0097_RS120660) or SAG0097_RS121050 | -
5-Nucleotidase (dTMP) | dTMP + H2O → phosphate + Thymidine | cytosol | 3.1.3.35, 3.1.3.5, 3.1.3.89 | SAG0097_RS112330 | -